Model Exported from COBRA Toolbox (emilpaulitz/PCM): transport
Organism: Arabidopsis thaliana
119 reactions and 9 genes.

- [FA0705] CoA 16:0 [Palmitoyl-CoA] [outerChloroplastEnvelopeMembrane] + 0.0266314 prot_Q6NLC1 [chloroplast] -> [FA0705] CoA 16:0 [Palmitoyl-CoA] [cytosol]. ABC Acyl Transporter D family member 2, chloroplastic, encoded by ABCD2 [At1g54350].
- [FA0705] CoA 18:0 [Stearoyl-CoA] [outerChloroplastEnvelopeMembrane] + 0.0266314 prot_Q6NLC1 [chloroplast] -> [FA0705] CoA 18:0 [Stearoyl-CoA] [cytosol]. ABC Acyl Transporter D family member 2, chloroplastic, encoded by ABCD2 [At1g54350].
- [FA0705] CoA 18:1(9Z) [Oleoyl-CoA] [outerChloroplastEnvelopeMembrane] + 0.0266314 prot_Q6NLC1 [chloroplast] -> [FA0705] CoA 18:1(9Z) [Oleoyl-CoA] [cytosol]. ABC Acyl Transporter D family member 2, chloroplastic, encoded by ABCD2 [At1g54350].
- [FA0705] CoA 18:2(9Z,12Z) [Linoleoyl-CoA] [chloroplastMembrane] + 0.0266314 prot_Q6NLC1 [chloroplast] -> [FA0705] CoA 18:2(9Z,12Z) [Linoleoyl-CoA] [cytosol]. fatty acid binding proteins, encoded by ABCD2 [At1g54350].
- [FA0705] CoA 18:3(9Z,12Z,15Z) [Linolenoyl-CoA] [chloroplastMembrane] + 0.0266314 prot_Q6NLC1 [chloroplast] -> [FA0705] CoA 18:3(9Z,12Z,15Z) [Linolenoyl-CoA] [cytosol]. fatty acid binding proteins, encoded by ABCD2 [At1g54350].
- [FA0101] FA 16:0 [chloroplast] + 0.170784 prot_Q93V66 [chloroplast] -> [FA0101] FA 16:0 [outerChloroplastEnvelopeMembrane]. protein FATTY ACID EXPORT 1, chloroplastic, encoded by AT3G57280 [At3g57280].
- [FA0101] FA 18:0 [chloroplast] + 0.170784 prot_Q93V66 [chloroplast] -> [FA0101] FA 18:0 [outerChloroplastEnvelopeMembrane]. protein FATTY ACID EXPORT 1, chloroplastic, encoded by AT3G57280 [At3g57280].
- [FA0101] FA 18:1(9Z) [chloroplast] + 0.170784 prot_Q93V66 [chloroplast] -> [FA0101] FA 18:1(9Z) [outerChloroplastEnvelopeMembrane]. Protein FATTY ACID EXPORT 1, chloroplastic, encoded by AT3G57280 [At3g57280].
- CoA [cytosol] -> CoA [chloroplast]. transport, Coenzyme-A, no gene assigned.
- CoA [chloroplast] -> CoA [cytosol]. transport, Coenzyme-A (reversible), no gene assigned.
- Fumarate [chloroplast] -> Fumarate [cytosol]. Fum exporter, no gene assigned.
- Orthophosphate [chloroplast] + beta-D-glucose 6-phosphate [cytosol] -> Orthophosphate [cytosol] + beta-D-glucose 6-phosphate [chloroplast]. G6P exporter, no gene assigned.
- Homocysteine [chloroplast] -> Homocysteine [cytosol]. H-Cys exporter, no gene assigned.
- Lysine [chloroplast] -> Lysine [cytosol]. Lys exporter, no gene assigned.
- NAD+ [cytosol] -> NAD+ [chloroplast]. NAD transporter, no gene assigned.
- NAD+ [chloroplast] -> NAD+ [cytosol]. NAD transporter (reversible), no gene assigned.
- Nitrite [cytosol] -> Nitrite [chloroplast]. NO2 transporter, no gene assigned.
- D-Ribose [cytosol] -> D-Ribose [chloroplast]. Polyol transporter 5, no gene assigned.
- 5-Phosphoribosyl 1-pyrophosphate [chloroplast] -> 5-Phosphoribosyl 1-pyrophosphate [cytosol]. PRPP exporter, no gene assigned.
- Phenylalanine [chloroplast] -> Phenylalanine [cytosol]. Phe exporter, no gene assigned.
- Serine [chloroplast] -> Serine [cytosol]. Ser exporter, no gene assigned.
- [GP1001] PA(16:0/18:2(9Z,12Z)), eukaryotic [outerChloroplastEnvelopeMembrane] + 0.265902 prot_Q8L4R0 [chloroplast] + 0.0643519 prot_Q8VY77 [chloroplast] + 0.263173 prot_Q9AT00 [chloroplast] + 0.292017 prot_Q9LTR2 [chloroplast] + 0.370525 prot_Q9M903 [chloroplast] -> [GP1001] PA(16:0/18:2(9Z,12Z)), eukaryotic [chloroplastMembrane]. transport, PA, encoded by ABCI14 [At1g19800] and AT1G27695 [At1g27695] and ABCI13 [At1g65410] and PDE320 [At3g06960] and ABCI15 [At3g20320].
- [GP1001] PA(18:2(9Z,12Z)/18:2(9Z,12Z)) [outerChloroplastEnvelopeMembrane] + 0.265902 prot_Q8L4R0 [chloroplast] + 0.0643519 prot_Q8VY77 [chloroplast] + 0.263173 prot_Q9AT00 [chloroplast] + 0.292017 prot_Q9LTR2 [chloroplast] + 0.370525 prot_Q9M903 [chloroplast] -> [GP1001] PA(18:2(9Z,12Z)/18:2(9Z,12Z)) [chloroplastMembrane]. transport, PA, encoded by ABCI14 [At1g19800] and AT1G27695 [At1g27695] and ABCI13 [At1g65410] and PDE320 [At3g06960] and ABCI15 [At3g20320].
- [GP1001] PA(18:1(9Z)_18:2(9Z,12Z)) [outerChloroplastEnvelopeMembrane] + 0.265902 prot_Q8L4R0 [chloroplast] + 0.0643519 prot_Q8VY77 [chloroplast] + 0.263173 prot_Q9AT00 [chloroplast] + 0.292017 prot_Q9LTR2 [chloroplast] + 0.370525 prot_Q9M903 [chloroplast] -> [GP1001] PA(18:1(9Z)_18:2(9Z,12Z)) [chloroplastMembrane]. transport, PA, encoded by ABCI14 [At1g19800] and AT1G27695 [At1g27695] and ABCI13 [At1g65410] and PDE320 [At3g06960] and ABCI15 [At3g20320].
- Ammonia [cytosol] -> Ammonia [chloroplast]. Ammonia transporter, no gene assigned.
- 2-Oxoglutaramate [cytosol] -> 2-Oxoglutaramate [chloroplast]. 2-Oxoglutaramate transporter, no gene assigned.
- 2-Oxosuccinamate [cytosol] -> 2-Oxosuccinamate [chloroplast]. 2-Oxosuccinamate transporter, no gene assigned.
- 4-Aminobenzoate; p-ABA [chloroplast] -> 4-Aminobenzoate; p-ABA [cytosol] + THF biosynthesis ex-/import constraint [chloroplast]. p-ABA transporter, precursor for THF production, no gene assigned.
- 5,6,7,8-Tetrahydrofolate [cytosol] + THF biosynthesis ex-/import constraint [chloroplast] -> 5,6,7,8-Tetrahydrofolate [chloroplast]. Tr_THF, no gene assigned.
- 5,6,7,8-Tetrahydrofolate [chloroplast] -> 5,6,7,8-Tetrahydrofolate [cytosol] + THF biosynthesis ex-/import constraint [chloroplast]. Tr_THF (reversible), no gene assigned.
- Riboflavin [chloroplast] -> Riboflavin [cytosol]. riboflavin transporter, no gene assigned. Riboflavin produced in chloroplasts and metabolized in plastid, cytosol, mitochondrion according to Sandoval et al 2008 ( 10.1074/jbc.M803416200 )
- trans-Zeatin riboside [chloroplast] -> trans-Zeatin riboside [cytosol]. trans-zeatin riboside transporter, precursor for zeatin/cytokininin production, no gene assigned.
- Xanthoxin [chloroplast] -> Xanthoxin [cytosol]. Xanthoxin transporter, precursor for ABA production, no gene assigned.
- gamma-L-Glutamyl-L-cysteine [chloroplast] -> gamma-L-Glutamyl-L-cysteine [cytosol]. t_CLT, no gene assigned.
- Maltose [chloroplast] -> Maltose [cytosol]. t_MEX, no gene assigned.
- Orthophosphate [chloroplast] + D-Erythrose 4-phosphate [cytosol] -> Orthophosphate [cytosol] + Erythrose 4-phosphate [chloroplast]. t_XPT_E4P, no gene assigned.
- Orthophosphate [chloroplast] + D-Ribulose 5-phosphate [cytosol] -> Orthophosphate [cytosol] + Ribulose 5-phosphate [chloroplast]. t_XPT_R5P, no gene assigned.
- Orthophosphate [chloroplast] + D-Xylulose 5-phosphate [cytosol] -> Orthophosphate [cytosol] + Xylulose 5-phosphate [chloroplast]. t_XPT_X5P, no gene assigned.
- Glucose [chloroplast] -> Glucose [cytosol]. t_pGlcT, no gene assigned.
- Acetate [cytosol] -> Acetate [chloroplast]. AC diffusion, no gene assigned.
- Acetate [chloroplast] -> Acetate [cytosol]. AC diffusion (reversible), no gene assigned.
- Adenosine 5-monophosphate [chloroplast] -> Adenosine 5-monophosphate [cytosol]. Brittle1 protein transporter, no gene assigned.
- Adenosine 5-monophosphate [cytosol] + NAD+ [chloroplast] -> Adenosine 5-monophosphate [chloroplast] + NAD+ [cytosol]. NAD transporter (reversible), no gene assigned.
- Adenosine 5-monophosphate [chloroplast] + NAD+ [cytosol] -> Adenosine 5-monophosphate [cytosol] + NAD+ [chloroplast]. NAD transporter, no gene assigned.
- Adenosine 5-diphosphate [chloroplast] -> Adenosine 5-diphosphate [cytosol]. Brittle1 protein transporter, no gene assigned.
- Adenosine 5-diphosphate [cytosol] + NAD+ [chloroplast] -> Adenosine 5-diphosphate [chloroplast] + NAD+ [cytosol]. NAD transporter (reversible), no gene assigned.
- Adenosine 5-diphosphate [chloroplast] + NAD+ [cytosol] -> Adenosine 5-diphosphate [cytosol] + NAD+ [chloroplast]. NAD transporter, no gene assigned.
- Adenosine 5-triphosphate [chloroplast] + Adenosine 5-diphosphate [cytosol] -> Adenosine 5-triphosphate [cytosol] + Adenosine 5-diphosphate [chloroplast]. t_NTT (reversible), no gene assigned.
- Adenosine 5-triphosphate [cytosol] + Adenosine 5-diphosphate [chloroplast] + Orthophosphate [chloroplast] -> Adenosine 5-triphosphate [chloroplast] + Adenosine 5-diphosphate [cytosol] + Orthophosphate [cytosol]. Nucleotide transporter, no gene assigned.
- Adenosine 5-triphosphate [chloroplast] -> Adenosine 5-triphosphate [cytosol]. Brittle1 protein transporter, no gene assigned.
- 3 H2O, water [cytosol] + 3 Adenosine 5-triphosphate [cytosol] -> 3 Adenosine 5-diphosphate [cytosol] + 2 Orthophosphate [cytosol] + Orthophosphate [chloroplast] + 3 H+, proton [chloroplast]. Import Pi, no gene assigned.
- H+, proton [chloroplast] -> H+, proton [cytosol]. transport, PC (reversible), no gene assigned.
- H+, proton [cytosol] -> H+, proton [chloroplast]. transport, PC, no gene assigned.
- Pyruvate [chloroplast] + H+, proton [chloroplast] -> Pyruvate [cytosol] + H+, proton [cytosol]. Tr_Pyr_H_hc (reversible), no gene assigned.
- Pyruvate [cytosol] + H+, proton [cytosol] -> Pyruvate [chloroplast] + H+, proton [chloroplast]. Tr_Pyr_H_hc, no gene assigned.
- Pyruvate [chloroplast] + Malate [cytosol] -> Pyruvate [cytosol] + Malate [chloroplast]. Tr_Pyr_Mal_hc, no gene assigned.
- Pyruvate [cytosol] + Malate [chloroplast] -> Pyruvate [chloroplast] + Malate [cytosol]. Tr_Pyr_Mal_hc (reversible), no gene assigned.
- Glutamate [chloroplast] + Malate [cytosol] -> Glutamate [cytosol] + Malate [chloroplast]. t_DiT2, no gene assigned.
- Glutamate [cytosol] -> Glutamate [chloroplast]. Glu importer, no gene assigned.
- alpha-Ketoglutarate, 2-Oxoglutarate [cytosol] + Malate [chloroplast] -> alpha-Ketoglutarate, 2-Oxoglutarate [chloroplast] + Malate [cytosol]. t_DiT1, no gene assigned.
- Oxaloacetate [cytosol] + Malate [chloroplast] -> Oxaloacetate [chloroplast] + Malate [cytosol]. t_DiT1b, no gene assigned.
- H+, proton [cytosol] + Uracil [cytosol] + 17.3279 prot_Q9LZD0 [chloroplast] -> H+, proton [chloroplast] + Uracil [chloroplast]. transport, Uracil, encoded by NCS1 [At5g03555].
- Adenosine 5-triphosphate [cytosol] + Adenosine 5-diphosphate [chloroplast] -> Adenosine 5-triphosphate [chloroplast] + Adenosine 5-diphosphate [cytosol]. t_NTT, no gene assigned.
- Cytidine 5-monophosphate [chloroplast] -> Cytidine 5-monophosphate [cytosol]. transport, CMP, no gene assigned.
- Cytidine 5-monophosphate [cytosol] -> Cytidine 5-monophosphate [chloroplast]. transport, CMP (reversible), no gene assigned.
- CO2, carbon dioxide [cytosol] -> CO2, carbon dioxide [chloroplast]. CO2 diffusion, no gene assigned.
- CO2, carbon dioxide [chloroplast] -> CO2, carbon dioxide [cytosol]. CO2 diffusion (reversible), no gene assigned.
- Cytidine triphosphate [cytosol] -> Cytidine triphosphate [chloroplast]. transport, CTP, no gene assigned.
- Cytidine triphosphate [chloroplast] -> Cytidine triphosphate [cytosol]. transport, CTP (reversible), no gene assigned.
- N-Carbamoyl-L-aspartate [chloroplast] -> N-Carbamoyl-L-aspartate [cytosol]. transport, CAs, no gene assigned.
- N-Carbamoyl-L-aspartate [cytosol] -> N-Carbamoyl-L-aspartate [chloroplast]. transport, CAs (reversible), no gene assigned.
- (R)-N6-dihydrolipoyl-L-lysyl-(protein) [cytosol] -> (R)-N6-dihydrolipoyl-L-lysyl-(protein) [chloroplast]. transport, dAD, no gene assigned.
- (R)-N6-dihydrolipoyl-L-lysyl-(protein) [chloroplast] -> (R)-N6-dihydrolipoyl-L-lysyl-(protein) [cytosol]. transport, dAD (reversible), no gene assigned.
- Guanosine diphosphate [cytosol] -> Guanosine diphosphate [chloroplast]. transport, GDP, no gene assigned.
- Guanosine diphosphate [chloroplast] -> Guanosine diphosphate [cytosol]. transport, GDP (reversible), no gene assigned.
- [GP0101] PC(16:0/18:2(9Z,12Z)) [cytosol] -> [GP0101] PC(16:0/18:2(9Z,12Z)) [outerChloroplastEnvelopeMembrane]. transport, PC, no gene assigned.
- [GP0101] PC(16:0/18:2(9Z,12Z)) [outerChloroplastEnvelopeMembrane] -> [GP0101] PC(16:0/18:2(9Z,12Z)) [cytosol]. transport, PC (reversible), no gene assigned.
- [GP0101] PC(18:1(9Z)_18:2(9Z,12Z)) [cytosol] -> [GP0101] PC(18:1(9Z)_18:2(9Z,12Z)) [outerChloroplastEnvelopeMembrane]. transport, PC, no gene assigned.
- [GP0101] PC(18:1(9Z)_18:2(9Z,12Z)) [outerChloroplastEnvelopeMembrane] -> [GP0101] PC(18:1(9Z)_18:2(9Z,12Z)) [cytosol]. transport, PC (reversible), no gene assigned.
- [GP0101] PC(18:2(9Z,12Z)/18:2(9Z,12Z)) [cytosol] -> [GP0101] PC(18:2(9Z,12Z)/18:2(9Z,12Z)) [outerChloroplastEnvelopeMembrane]. transport, PC, no gene assigned.
- [GP0101] PC(18:2(9Z,12Z)/18:2(9Z,12Z)) [outerChloroplastEnvelopeMembrane] -> [GP0101] PC(18:2(9Z,12Z)/18:2(9Z,12Z)) [cytosol]. transport, PC (reversible), no gene assigned.
- Guanosine triphosphate [cytosol] -> Guanosine triphosphate [chloroplast]. transport, GTP, no gene assigned.
- Guanosine triphosphate [chloroplast] -> Guanosine triphosphate [cytosol]. transport, GTP (reversible), no gene assigned.
- H2O, water [cytosol] -> H2O, water [chloroplast]. H2O diffusion, no gene assigned.
- H2O, water [chloroplast] -> H2O, water [cytosol]. H2O diffusion (reversible), no gene assigned.
- Hydrosulfide [cytosol] -> Hydrosulfide [chloroplast]. H2S diffusion, no gene assigned.
- Hydrosulfide [chloroplast] -> Hydrosulfide [cytosol]. H2S diffusion (reversible), no gene assigned.
- 3-Methyl-2-oxobutanoate [chloroplast] -> 3-Methyl-2-oxobutanoate [cytosol]. transport, MOB, no gene assigned.
- 3-Methyl-2-oxobutanoate [cytosol] -> 3-Methyl-2-oxobutanoate [chloroplast]. transport, MOB (reversible), no gene assigned.
- Nicotinic acid ribonucleotide [chloroplast] -> Nicotinic acid ribonucleotide [cytosol]. transport, NAR, no gene assigned.
- Nicotinic acid ribonucleotide [cytosol] -> Nicotinic acid ribonucleotide [chloroplast]. transport, NAR (reversible), no gene assigned.
- O2, oxygen [cytosol] -> O2, oxygen [chloroplast]. O2 diffusion, no gene assigned.
- O2, oxygen [chloroplast] -> O2, oxygen [cytosol]. O2 diffusion (reversible), no gene assigned.
- [FA0201] FA 18:4;O [(15Z)-12-Oxophyto-10,15-dienoate] [chloroplastMembrane] -> [FA0201] FA 18:4;O [(15Z)-12-Oxophyto-10,15-dienoate] [cytosol]. transport, OPDA, no gene assigned.
- [FA0201] FA 18:4;O [(15Z)-12-Oxophyto-10,15-dienoate] [cytosol] -> [FA0201] FA 18:4;O [(15Z)-12-Oxophyto-10,15-dienoate] [chloroplastMembrane]. transport, OPDA (reversible), no gene assigned.
- Shikimate [chloroplast] -> Shikimate [cytosol]. transport, SA, no gene assigned.
- Shikimate [cytosol] -> Shikimate [chloroplast]. transport, SA (reversible), no gene assigned.
- Sulfate [cytosol] -> Sulfate [chloroplast]. SO4 diffusion, no gene assigned.
- Sulfate [chloroplast] -> Sulfate [cytosol]. SO4 diffusion (reversible), no gene assigned.
- Orthophosphate [cytosol] + 3-Phosphoglycerate [chloroplast] -> Orthophosphate [chloroplast] + 3-Phosphoglycerate [cytosol]. TP/Pi translocator, no gene assigned.
- Orthophosphate [chloroplast] + 3-Phosphoglycerate [cytosol] -> Orthophosphate [cytosol] + 3-Phosphoglycerate [chloroplast]. TP/Pi translocator (reversible), no gene assigned.
- Orthophosphate [cytosol] + glycerone phosphate [chloroplast] + 3-Phosphoglycerate [cytosol] -> Orthophosphate [chloroplast] + Dihydroxyacetone phosphate [cytosol] + 3-Phosphoglycerate [chloroplast]. t TPT DAP, no gene assigned.
- Orthophosphate [chloroplast] + Dihydroxyacetone phosphate [cytosol] -> Orthophosphate [cytosol] + glycerone phosphate [chloroplast]. TP/Pi translocator (reversible), no gene assigned.
- Orthophosphate [cytosol] + glycerone phosphate [chloroplast] -> Orthophosphate [chloroplast] + Dihydroxyacetone phosphate [cytosol]. TP/Pi translocator, no gene assigned.
- Orthophosphate [cytosol] + Glyceraldehyde 3-phosphate [chloroplast] + 3-Phosphoglycerate [cytosol] -> Orthophosphate [chloroplast] + Glyceraldehyde 3-phosphate [cytosol] + 3-Phosphoglycerate [chloroplast]. t TPT G3P, no gene assigned.
- Orthophosphate [chloroplast] + Glyceraldehyde 3-phosphate [cytosol] -> Orthophosphate [cytosol] + Glyceraldehyde 3-phosphate [chloroplast]. TP/Pi translocator (reversible), no gene assigned.
- Orthophosphate [cytosol] + Glyceraldehyde 3-phosphate [chloroplast] -> Orthophosphate [chloroplast] + Glyceraldehyde 3-phosphate [cytosol]. TP/Pi translocator, no gene assigned.
- Adenosylhomocysteine [cytosol] + S-Adenosylmethionine [chloroplast] + 3.82419 prot_Q94AG6 [chloroplast] -> Adenosylhomocysteine [chloroplast] + S-Adenosylmethionine [cytosol]. adomet / adohcy exchange, encoded by SAMC1 [At4g39460]. see doi.org/10.1104/pp.106.086975 , doi.org/10.3389/fpls.2021.643403
- Adenosylhomocysteine [chloroplast] + S-Adenosylmethionine [cytosol] + 3.82419 prot_Q94AG6 [chloroplast] -> Adenosylhomocysteine [cytosol] + S-Adenosylmethionine [chloroplast]. adomet / adohcy exchange (reversible), encoded by SAMC1 [At4g39460]. see doi.org/10.1104/pp.106.086975 , doi.org/10.3389/fpls.2021.643403
- 3-beta-D-Galactosyl-sn-glycerol [chloroplast] -> 3-beta-D-Galactosyl-sn-glycerol [cytosol]. transport, beta-GG, no gene assigned.
- 3-beta-D-Galactosyl-sn-glycerol [cytosol] -> 3-beta-D-Galactosyl-sn-glycerol [chloroplast]. transport, beta-GG (reversible), no gene assigned.
- tRNA(Glu) [cytosol] -> tRNA(Glu) [chloroplast]. transport, tRNA, no gene assigned.
- tRNA(Glu) [chloroplast] -> tRNA(Glu) [cytosol]. transport, tRNA (reversible), no gene assigned.
- Glycolate [chloroplast] -> Glycolate [cytosol] + photorespiration exchange constraint [chloroplast]. glycolate transporter, no gene assigned.
- Glycolate [cytosol] + photorespiration exchange constraint [chloroplast] -> Glycolate [chloroplast]. glycolate transporter (reversible), no gene assigned.
- D-glycerate [cytosol] + photorespiration exchange constraint [chloroplast] + 0.306794 prot_standard [chloroplast] -> Glycerate [chloroplast]. glycerate transporter (reversible), no gene assigned.
- Glycerate [chloroplast] + 0.306794 prot_standard [chloroplast] -> D-glycerate [cytosol] + photorespiration exchange constraint [chloroplast]. glycerate transporter, no gene assigned.
- Orthophosphate [chloroplast] + Phosphoenolpyruvate [cytosol] -> Orthophosphate [cytosol] + Phosphoenolpyruvate [chloroplast]. t_PPT, no gene assigned.
- Orthophosphate [cytosol] + Phosphoenolpyruvate [chloroplast] -> Orthophosphate [chloroplast] + Phosphoenolpyruvate [cytosol]. t_PPT (reversible), no gene assigned.